A KEGG organism pathway
Organism: Providencia huaxiensis (Prokaryotes > Bacteria > Enterobacteria > Providencia) (part 6 of 9)
Projected from a reference pathway through KEGG orthologs, so not all of it need apply to this organism.

## Further reactions
* 3-Hydroxypropionyl-CoA <=> Propenoyl-CoA. 3-Hydroxypropionyl-CoA <=> Propenoyl-CoA + H2O (R03045, EC 4.2.1.17). Catalysed by enoyl-CoA hydratase: CYG50_15055; 3-hydroxyacyl-CoA dehydrogenase / enoyl-CoA hydratase / 3-hydroxybutyryl-CoA epimerase: fadJ; 3-hydroxyacyl-CoA dehydrogenase / enoyl-CoA hydratase / 3-hydroxybutyryl-CoA epimerase / enoyl-CoA isomerase: fadB.
* Propenoyl-CoA <=> Propanoyl-CoA. Propanoyl-CoA + NADP+ <=> Propenoyl-CoA + NADPH + H+ (R00919, EC 1.3.1.-). Catalysed by acrylyl-CoA reductase (NADPH): CYG50_19740.
* Propanoyl-CoA <=> (S)-Methylmalonyl-CoA. ATP + Propanoyl-CoA + HCO3- <=> ADP + Orthophosphate + (S)-Methylmalonyl-CoA (R01859, EC 6.4.1.3). Catalysed by acetyl-CoA/propionyl-CoA/long-chain acyl-CoA carboxylase, biotin carboxylase, biotin carboxyl carrier protein: CYG50_02925.
* Acetaldehyde <=> Acetyl-CoA. Acetaldehyde + CoA + NAD+ <=> Acetyl-CoA + NADH + H+ (R00228, EC 1.2.1.10). Catalysed by acetaldehyde dehydrogenase (acetylating): CYG50_19270; acetaldehyde dehydrogenase / alcohol dehydrogenase: adhE (CYG50_04745).
* 3-Oxo-OPC8-CoA <=> OPC6-CoA. OPC6-CoA + Acetyl-CoA <=> CoA + 3-Oxo-OPC8-CoA (R07891, EC 2.3.1.16). Catalysed by acetyl-CoA acyltransferase: fadI, fadA.
* 3-Oxo-OPC6-CoA <=> OPC4-CoA. OPC4-CoA + Acetyl-CoA <=> CoA + 3-Oxo-OPC6-CoA (R07895, EC 2.3.1.16). Catalysed by acetyl-CoA acyltransferase: fadI, fadA.
* 3-Oxo-OPC4-CoA <=> (+)-7-Isojasmonic acid CoA. (+)-7-Isojasmonic acid CoA + Acetyl-CoA <=> CoA + 3-Oxo-OPC4-CoA (R07899, EC 2.3.1.16). Catalysed by acetyl-CoA acyltransferase: fadI, fadA.
* 2-Oxoglutarate <=> L-Glutamate. L-Glutamate + NADP+ + H2O <=> 2-Oxoglutarate + Ammonia + NADPH + H+ (R00248, EC 1.4.1.13, 1.4.1.4). Catalysed by glutamate dehydrogenase (NADP+): CYG50_15605; glutamate synthase (NADPH) small chain: CYG50_19950.
* 5'-Methylthioadenosine <=> 5-Methylthio-D-ribose. 5'-Methylthioadenosine + H2O <=> Adenine + 5-Methylthio-D-ribose (R01401, EC 3.2.2.9). Catalysed by adenosylhomocysteine nucleosidase: mtnN.
* 5'-Methylthioadenosine <=> S-Methyl-5-thio-D-ribose 1-phosphate. 5'-Methylthioadenosine + Orthophosphate <=> Adenine + S-Methyl-5-thio-D-ribose 1-phosphate (R01402, EC 2.4.2.28). Catalysed by purine-nucleoside/S-methyl-5'-thioadenosine phosphorylase / adenosine deaminase: pgeF.
* 4-Methylthio-2-oxobutanoic acid <=> L-Methionine. 4-Methylthio-2-oxobutanoic acid + L-Glutamate <=> L-Methionine + 2-Oxoglutarate (R07396, EC 2.6.1.57). Catalysed by aromatic-amino-acid transaminase: CYG50_13365.
* trans-Anhydromevalonate 5-phosphate <=> Isopentenyl phosphate. trans-Anhydromevalonate 5-phosphate <=> Isopentenyl phosphate + CO2 (R12895, EC 4.1.1.126). Catalysed by flavin prenyltransferase: CYG50_02615.
* 5-Oxopentanoate <=> Glutarate. 5-Oxopentanoate + NAD+ + H2O <=> Glutarate + NADH + H+ (R02401, EC 1.2.1.20). Catalysed by succinate-semialdehyde dehydrogenase / glutarate-semialdehyde dehydrogenase: CYG50_11495, CYG50_12985.
* L-Lysine <=> D-Lysine (R00460, EC 5.1.1.10). Catalysed by amino-acid racemase: CYG50_07180; amino-acid racemase: CYG50_04445.
* (R)-2-Hydroxyglutarate <=> 2-Oxoglutarate (R13036, EC 1.1.-.-). Catalysed by (R)-2-hydroxyglutarate dehydrogenase: CYG50_07475.
* Hydrogenobyrinate a,c diamide <=> Cob(II)yrinate a,c diamide. Hydrogenobyrinate a,c diamide + Cobalt ion + ATP + H2O <=> Cob(II)yrinate a,c diamide + Orthophosphate + ADP + H+ (R05227, EC 6.6.1.2). Catalysed by cobaltochelatase CobS: CYG50_01035, CYG50_12690.
* Hydroxypyruvate <=> D-Glycerate. D-Glycerate + NAD+ <=> Hydroxypyruvate + NADH + H+ (R01388, EC 1.1.1.81). Catalysed by glyoxylate/hydroxypyruvate/2-ketogluconate reductase: CYG50_19010; glyoxylate/hydroxypyruvate reductase: ghrA (CYG50_06805).
* D-Glycerate <=> 2-Phospho-D-glycerate. D-Glycerate + ATP <=> 2-Phospho-D-glycerate + ADP (R08572, EC 2.7.1.165). Catalysed by glycerate 2-kinase: CYG50_18810.
* 2-Phosphoglycolate <=> Glycolate. 2-Phosphoglycolate + H2O <=> Glycolate + Orthophosphate (R01334, EC 3.1.3.18). Catalysed by phosphoglycolate phosphatase: CYG50_15710.
* Hydroxypyruvate <=> D-Glycerate. D-Glycerate + NADP+ <=> Hydroxypyruvate + NADPH + H+ (R01392, EC 1.1.1.79, 1.1.1.81). Catalysed by glyoxylate/hydroxypyruvate/2-ketogluconate reductase: CYG50_19010; glyoxylate/hydroxypyruvate reductase: ghrA.
* Uridine <=> alpha-D-Ribose 1-phosphate. Uridine + Orthophosphate <=> Uracil + alpha-D-Ribose 1-phosphate (R01876, EC 2.4.2.3). Catalysed by uridine phosphorylase: CYG50_13230.
* D-Xylulose <=> D-Xylulose 5-phosphate. ATP + D-Xylulose <=> ADP + D-Xylulose 5-phosphate (R01639, EC 2.7.1.17). Catalysed by xylulokinase: xylB (CYG50_07995).
* Cob(II)yrinate a,c diamide <=> Adenosyl cobyrinate a,c diamide. 2 ATP + 2 Cob(II)yrinate a,c diamide + [Reduced NADPH---hemoprotein reductase] <=> 2 Triphosphate + 2 Adenosyl cobyrinate a,c diamide + [Oxidized NADPH---hemoprotein reductase] (R12184, EC 2.5.1.17). Catalysed by cob(I)alamin adenosyltransferase: cobO (CYG50_04890).
* 3,4-Dihydroxy-L-phenylalanine <=> 4,5-seco-Dopa. 3,4-Dihydroxy-L-phenylalanine + Oxygen <=> 4,5-seco-Dopa (R08836, EC 1.13.11.-). Catalysed by 4,5-DOPA dioxygenase extradiol: ygiD (CYG50_20440).
* Coproporphyrin III <=> Fe-coproporphyrin III. Fe-coproporphyrin III + 2 H+ <=> Coproporphyrin III + Fe2+ (R11329, EC 4.99.1.9). Catalysed by protoporphyrin/coproporphyrin ferrochelatase: CYG50_21530.
* L-Leucine <=> 4-Methyl-2-oxopentanoate. L-Leucine + 2-Oxoglutarate <=> 4-Methyl-2-oxopentanoate + L-Glutamate (R01090, EC 2.6.1.42). Catalysed by branched-chain amino acid aminotransferase: CYG50_17585.
* D-Fructose 6-phosphate <=> D-Mannose 6-phosphate. D-Mannose 6-phosphate <=> D-Fructose 6-phosphate (R00772, EC 5.3.1.8). Catalysed by mannose-6-phosphate isomerase: manA (CYG50_05055).
* Oxaloacetate <=> L-Aspartate. L-Aspartate + 2-Oxoglutarate <=> Oxaloacetate + L-Glutamate (R00355, EC 2.6.1.1). Catalysed by aspartate aminotransferase: CYG50_09325.
* Pyruvate <=> L-Alanine. L-Alanine + 2-Oxoglutarate <=> Pyruvate + L-Glutamate (R00258, EC 2.6.1.2). Catalysed by alanine-synthesizing transaminase: CYG50_02690.
* N-Acetyl-L-citrulline <=> L-Citrulline. N-Acetyl-L-citrulline + H2O <=> Acetate + L-Citrulline (R09107, EC 3.5.1.16). Catalysed by acetylornithine deacetylase: argE.
* Anthraniloyl-CoA <=> 2-Methylquinolin-4-ol. Anthraniloyl-CoA + 2 Malonyl-CoA <=> 2-Methylquinolin-4-ol + 3 CO2 + 3 CoA (R12049, EC 2.3.1.-). Catalysed by acyl carrier protein: acpP (CYG50_03230), CYG50_15200, CYG50_18700.
* Indoleglycerol phosphate <=> Indole. Indoleglycerol phosphate <=> Indole + D-Glyceraldehyde 3-phosphate (R02340, EC 4.2.1.20). Catalysed by tryptophan synthase alpha chain: trpA; tryptophan synthase beta chain: trpB.
* L-2-Amino-6-oxoheptanedioate <=> meso-2,6-Diaminoheptanedioate. meso-2,6-Diaminoheptanedioate + NADP+ + H2O <=> L-2-Amino-6-oxoheptanedioate + Ammonia + NADPH + H+ (R02755, EC 1.4.1.16). Catalysed by diaminopimelate dehydrogenase: CYG50_21290.
* Acetate <=> Acetyl-CoA. ATP + Acetate + CoA <=> AMP + Diphosphate + Acetyl-CoA (R00235, EC 6.2.1.1). Catalysed by acetyl-CoA synthetase: acs (CYG50_15825).
* 5,10-Methylenetetrahydrofolate <=> 5-Methyltetrahydrofolate. 5-Methyltetrahydrofolate + NAD+ <=> 5,10-Methylenetetrahydrofolate + NADH + H+ (R07168, EC 1.5.1.54). Catalysed by methylenetetrahydrofolate reductase (NADH): metF (CYG50_17165).
* Thiamin monophosphate <=> Thiamine. Thiamin monophosphate + H2O <=> Thiamine + Orthophosphate (R02135, EC 3.1.3.1, 3.1.3.100). Catalysed by alkaline phosphatase: phoA; ribosome biogenesis GTPase / thiamine phosphate phosphatase: rsgA (CYG50_17875).
* 3-Ureidopropionate <=> beta-Alanine. 3-Ureidopropionate + H2O <=> beta-Alanine + CO2 + Ammonia (R00905, EC 3.5.1.6). Catalysed by beta-ureidopropionase / N-carbamoyl-L-amino-acid hydrolase: CYG50_07980.
* (R)-3-Ureidoisobutyrate <=> (R)-3-Amino-2-methylpropanoate. (R)-3-Ureidoisobutyrate + H2O <=> (R)-3-Amino-2-methylpropanoate + CO2 + Ammonia (R04666, EC 3.5.1.6). Catalysed by beta-ureidopropionase / N-carbamoyl-L-amino-acid hydrolase: CYG50_07980.
* Urate <=> 5-Hydroxyisourate. Urate + NADH + H+ + Oxygen <=> 5-Hydroxyisourate + NAD+ + H2O (R09514, EC 1.14.13.113). Catalysed by FAD-dependent urate hydroxylase: CYG50_02355.
* Maleic acid <=> Fumarate (R01087, EC 5.2.1.1). Catalysed by maleate isomerase: CYG50_13585.
* L-Threonine <=> 2-Oxobutanoate. L-Threonine <=> 2-Oxobutanoate + Ammonia (R00996, EC 4.3.1.19). Catalysed by threonine dehydratase: ilvA (CYG50_17595).
* 7,8-Dihydroneopterin 3'-triphosphate <=> 6-Pyruvoyltetrahydropterin. 7,8-Dihydroneopterin 3'-triphosphate <=> 6-Pyruvoyltetrahydropterin + Triphosphate (R04286, EC 4.2.3.12). Catalysed by 6-pyruvoyltetrahydropterin/6-carboxytetrahydropterin synthase: queD.
* Ammonia <=> L-Glutamine. ATP + L-Glutamate + Ammonia <=> ADP + Orthophosphate + L-Glutamine (R00253, EC 6.3.1.2). Catalysed by glutamine synthetase: CYG50_14735.
* Very-long-chain acyl-CoA <=> Very-long-chain alpha-carboxyacyl-CoA. ATP + Very-long-chain acyl-CoA + HCO3- <=> ADP + Orthophosphate + Very-long-chain alpha-carboxyacyl-CoA (R13256, EC 6.4.1.-). Catalysed by acetyl-CoA/propionyl-CoA/long-chain acyl-CoA carboxylase, biotin carboxylase, biotin carboxyl carrier protein: CYG50_02925.
* (2R)-3-Sulfolactate <=> 3-Sulfopyruvate. (2R)-3-Sulfolactate + NAD+ <=> 3-Sulfopyruvate + NADH + H+ (R07136, EC 1.1.1.37). Catalysed by malate dehydrogenase: mdh.
* 3-Oxopropanoate <=> Acetyl-CoA. 3-Oxopropanoate + CoA + NAD+ <=> Acetyl-CoA + CO2 + NADH + H+ (R00705, EC 1.2.1.18, 1.2.1.27). Catalysed by malonate-semialdehyde dehydrogenase (acetylating) / methylmalonate-semialdehyde dehydrogenase: CYG50_22310.
* 3-Oxopropanoate <=> Acetyl-CoA. 3-Oxopropanoate + CoA + NADP+ <=> Acetyl-CoA + CO2 + NADPH + H+ (R00706, EC 1.2.1.18). Catalysed by malonate-semialdehyde dehydrogenase (acetylating) / methylmalonate-semialdehyde dehydrogenase: CYG50_22310.
* O-Phospho-L-homoserine <=> L-Threonine. O-Phospho-L-homoserine + H2O <=> L-Threonine + Orthophosphate (R01466, EC 4.2.3.1). Catalysed by threonine synthase: thrC (CYG50_12375).
* Reduced FMN <=> FMN. Reduced FMN + NAD+ <=> FMN + NADH + H+ (R05705, EC 1.5.1.36, 1.5.1.41). Catalysed by flavin reductase (NADH): hpaC (CYG50_11525); NAD(P)H-flavin reductase: CYG50_13165.
* L-Serine <=> Pyruvate. L-Serine <=> Pyruvate + Ammonia (R00220, EC 4.3.1.17, 4.3.1.19). Catalysed by L-serine dehydratase: CYG50_04490, CYG50_09740; threonine dehydratase: ilvA.
* 8-Amino-7-(carboxyamino)nonanoate <=> Dethiobiotin. 8-Amino-7-(carboxyamino)nonanoate + ATP <=> Dethiobiotin + ADP + Orthophosphate (R12934, EC 6.3.3.3). Catalysed by dethiobiotin synthetase: bioD.
* Decaprenol phosphate + UDP-N-acetyl-D-glucosamine <=> GlcNAc-pyrophosphoryldecaprenol. UDP-N-acetyl-D-glucosamine + Decaprenol phosphate <=> UMP + GlcNAc-pyrophosphoryldecaprenol (R12075, EC 2.7.8.35). Catalysed by UDP-GlcNAc:undecaprenyl-phosphate/decaprenyl-phosphate GlcNAc-1-phosphate transferase: wecA (CYG50_17635).
* GDP-4-dehydro-6-deoxy-D-mannose <=> GDP-4-amino-4,6-dideoxy-alpha-D-mannose. GDP-4-amino-4,6-dideoxy-alpha-D-mannose + 2-Oxoglutarate <=> GDP-4-dehydro-6-deoxy-D-mannose + L-Glutamate (R10460, EC 2.6.1.102). Catalysed by perosamine synthetase: CYG50_10150.
* S-Adenosyl-L-methionine <=> S-Adenosyl-L-homocysteine. S-Adenosyl-L-methionine + DNA cytosine <=> S-Adenosyl-L-homocysteine + 5-Methylcytosine in DNA (R04858, EC 2.1.1.37). Catalysed by DNA (cytosine-5)-methyltransferase 1: CYG50_00935, CYG50_01220.
* 1D-myo-Inositol 3-phosphate <=> myo-Inositol. 1D-myo-Inositol 3-phosphate + H2O <=> myo-Inositol + Orthophosphate (R01187, EC 3.1.3.25). Catalysed by myo-inositol-1(or 4)-monophosphatase: suhB (CYG50_02040).
* (S)-Malate <=> Pyruvate + CO2. (S)-Malate + NADP+ <=> Pyruvate + CO2 + NADPH + H+ (R00216, EC 1.1.1.40). Catalysed by malate dehydrogenase (oxaloacetate-decarboxylating)(NADP+): CYG50_04030.
* sn-Glycerol 3-phosphate <=> 1-Acyl-sn-glycerol 3-phosphate. sn-Glycerol 3-phosphate + Acyl-CoA <=> 1-Acyl-sn-glycerol 3-phosphate + CoA (R00851, EC 2.3.1.15). Catalysed by glycerol-3-phosphate O-acyltransferase: plsB (CYG50_13935).
* 1-Acyl-sn-glycerol 3-phosphate <=> Phosphatidate. Phosphatidate + CoA <=> 1-Acyl-sn-glycerol 3-phosphate + Acyl-CoA (R02241, EC 2.3.1.51). Catalysed by 1-acyl-sn-glycerol-3-phosphate acyltransferase: CYG50_20485.
* (S)-1-Pyrroline-5-carboxylate <=> L-Proline. L-Proline + NAD+ <=> (S)-1-Pyrroline-5-carboxylate + NADH + H+ (R01248, EC 1.5.1.2). Catalysed by pyrroline-5-carboxylate reductase: CYG50_11080.
* 1,6-Anhydro-N-acetyl-beta-muramate <=> N-Acetylmuramic acid 6-phosphate. ATP + 1,6-Anhydro-N-acetyl-beta-muramate + H2O <=> ADP + N-Acetylmuramic acid 6-phosphate (R12755, EC 2.7.1.170). Catalysed by anhydro-N-acetylmuramic acid kinase: anmK (CYG50_07335).
* Prephenate <=> L-Arogenate. Oxaloacetate + L-Arogenate <=> L-Aspartate + Prephenate (R01731, EC 2.6.1.57). Catalysed by aromatic-amino-acid transaminase: CYG50_13365.
* L-Ornithine <=> D-Ornithine (R00672, EC 5.1.1.10). Catalysed by amino-acid racemase: CYG50_07180; amino-acid racemase: CYG50_04445.
* L-Arogenate <=> L-Phenylalanine. L-Arogenate <=> L-Phenylalanine + H2O + CO2 (R00691, EC 4.2.1.51). Catalysed by chorismate mutase / prephenate dehydratase: pheA.
* N-Acetyl-D-glucosamine <=> N-Acetyl-D-glucosamine 6-phosphate. ATP + N-Acetyl-D-glucosamine <=> ADP + N-Acetyl-D-glucosamine 6-phosphate (R01201, EC 2.7.1.59). Catalysed by N-acetylglucosamine kinase: nagK (CYG50_16140).
* L-Ornithine <=> Putrescine. L-Ornithine <=> Putrescine + CO2 (R00670, EC 4.1.1.17). Catalysed by ornithine decarboxylase: CYG50_13415.
* D-Glucose 1-phosphate <=> D-Glucose 6-phosphate (R08639, EC 5.4.2.2). Catalysed by phosphoglucomutase: CYG50_09435.
* UDP-glucuronate <=> UDP-D-galacturonate (R01385, EC 5.1.3.6). Catalysed by UDP-glucuronate 4-epimerase: CYG50_16350.
* Hexadecanoic acid <=> Palmitoyl-CoA. ATP + Hexadecanoic acid + CoA <=> AMP + Palmitoyl-CoA + Diphosphate (R01280, EC 6.2.1.3). Catalysed by long-chain-fatty-acid---CoA ligase: fadD (CYG50_06270), CYG50_22520.
* Ubiquinone + NADH + H+ => Ubiquinol + NAD+. Ubiquinone + NADH + H+ + 4 H+ <=> Ubiquinol + NAD+ + 4 H+ (R11945, EC 7.1.1.2). Catalysed by NADH-quinone oxidoreductase subunit A: CYG50_02700; NADH-quinone oxidoreductase subunit B: CYG50_02705; NADH-quinone oxidoreductase subunit E: nuoE (CYG50_02715); NADH-quinone oxidoreductase subunit F: nuoF (CYG50_02720); NADH-quinone oxidoreductase subunit G: nuoG (CYG50_02725); NADH-quinone oxidoreductase subunit H: nuoH (CYG50_02730); NADH-quinone oxidoreductase subunit I: nuoI (CYG50_02735); NADH-quinone oxidoreductase subunit J: nuoJ (CYG50_02740); NADH-quinone oxidoreductase subunit K: nuoK (CYG50_02745); NADH-quinone oxidoreductase subunit L: nuoL (CYG50_02750); NADH-quinone oxidoreductase subunit M: nuoM (CYG50_02755); NADH-quinone oxidoreductase subunit N: nuoN (CYG50_02760); NADH-quinone oxidoreductase subunit C/D: nuoC (CYG50_02710).
* D-Ribose 5-phosphate <=> 5-Phospho-alpha-D-ribose 1-diphosphate. ATP + D-Ribose 5-phosphate <=> AMP + 5-Phospho-alpha-D-ribose 1-diphosphate (R01049, EC 2.7.6.1). Catalysed by ribose-phosphate pyrophosphokinase: CYG50_06915.
* 2-Oxoadipate <=> Glutaryl-CoA. 2-Oxoadipate + CoA + NAD+ <=> Glutaryl-CoA + CO2 + NADH + H+ (R01933, EC 1.2.1.-). Catalysed by dihydrolipoyl dehydrogenase: lpdA; 2-oxoglutarate dehydrogenase E2 component (dihydrolipoamide succinyltransferase): odhB.
* Malonyl-[acyl-carrier protein] + Hexadecanoyl-[acp] <=> 3-Oxostearoyl-[acp]. Hexadecanoyl-[acp] + Malonyl-[acyl-carrier protein] <=> 3-Oxostearoyl-[acp] + Acyl-carrier protein + CO2 (R07762, EC 2.3.1.179, 2.3.1.41). Catalysed by 3-oxoacyl-[acyl-carrier-protein] synthase I: fabB; 3-oxoacyl-[acyl-carrier-protein] synthase II: fabF, CYG50_18690.
* 3-Oxostearoyl-[acp] <=> (3R)-3-Hydroxyoctadecanoyl-[acyl-carrier protein]. 3-Oxostearoyl-[acp] + NADPH + H+ <=> (3R)-3-Hydroxyoctadecanoyl-[acyl-carrier protein] + NADP+ (R07763, EC 1.1.1.100). Catalysed by 3-oxoacyl-[acyl-carrier protein] reductase: fabG, CYG50_15720, CYG50_16700, CYG50_18705.
* (3R)-3-Hydroxyoctadecanoyl-[acyl-carrier protein] <=> (2E)-Octadecenoyl-[acp]. (3R)-3-Hydroxyoctadecanoyl-[acyl-carrier protein] <=> (2E)-Octadecenoyl-[acp] + H2O (R07764, EC 2.3.1.-, 4.2.1.-). Catalysed by 3-hydroxyacyl-[acyl-carrier-protein] dehydratase: fabZ.
* Octanoic acid <=> [Lipoyl-carrier protein E2]-N6-octanoyl-L-lysine. ATP + Octanoic acid + Lipoyl-carrier protein E2 <=> [Lipoyl-carrier protein E2]-N6-octanoyl-L-lysine + AMP + Diphosphate (R12429, EC 6.3.1.20). Catalysed by lipoate---protein ligase: CYG50_07520.
* Retinol <=> Retinal. Retinol + NAD+ <=> Retinal + NADH + H+ (R02124, EC 1.1.1.1). Catalysed by S-(hydroxymethyl)glutathione dehydrogenase / alcohol dehydrogenase: CYG50_01510.
* CoA <=> Acyl-carrier protein. CoA + Apo-[acyl-carrier protein] <=> Adenosine 3',5'-bisphosphate + Acyl-carrier protein (R01625, EC 2.7.8.7). Catalysed by holo-[acyl-carrier protein] synthase: CYG50_01845.
* Acyl-carrier protein <=> Pantetheine 4'-phosphate. Acyl-carrier protein + H2O <=> Pantetheine 4'-phosphate + Apo-[acyl-carrier protein] (R01623, EC 3.1.4.14). Catalysed by acyl carrier protein phosphodiesterase: CYG50_12090.
* Pantetheine 4'-phosphate <=> Dephospho-CoA. Dephospho-CoA + H2O <=> Pantetheine 4'-phosphate + AMP (R03036, EC 3.6.1.9). Catalysed by nucleoside triphosphate diphosphatase: mazG (CYG50_21435).
* Acetoacetyl-CoA <=> (S)-3-Hydroxybutanoyl-CoA. (S)-3-Hydroxybutanoyl-CoA + NADP+ <=> Acetoacetyl-CoA + NADPH + H+ (R01976, EC 1.1.1.157). Catalysed by 3-hydroxybutyryl-CoA dehydrogenase: CYG50_15065.
* (S)-3-Hydroxybutanoyl-CoA <=> (R)-3-Hydroxybutanoyl-CoA (R03276, EC 5.1.2.3). Catalysed by 3-hydroxyacyl-CoA dehydrogenase / enoyl-CoA hydratase / 3-hydroxybutyryl-CoA epimerase: fadJ; 3-hydroxyacyl-CoA dehydrogenase / enoyl-CoA hydratase / 3-hydroxybutyryl-CoA epimerase / enoyl-CoA isomerase: fadB.
* Crotonoyl-CoA <=> Butanoyl-CoA. Butanoyl-CoA + NAD+ <=> Crotonoyl-CoA + NADH + H+ (R01171, EC 1.3.1.44). Catalysed by enoyl-[acyl-carrier protein] reductase / trans-2-enoyl-CoA reductase (NAD+): CYG50_08195.
* Propanoyl-CoA <=> Propanoyl phosphate. Propanoyl-CoA + Orthophosphate <=> Propanoyl phosphate + CoA (R00921, EC 2.3.1.8). Catalysed by phosphate acetyltransferase: CYG50_02650; putative phosphotransacetylase: CYG50_19300.
* Propanoyl-CoA <=> 2-Methylacetoacetyl-CoA. Propanoyl-CoA + Acetyl-CoA <=> CoA + 2-Methylacetoacetyl-CoA (R00927, EC 2.3.1.16). Catalysed by acetyl-CoA acyltransferase: fadI, fadA.
* Fumarate <=> L-Aspartate. L-Aspartate <=> Fumarate + Ammonia (R00490, EC 4.3.1.1). Catalysed by aspartate ammonia-lyase: aspA (CYG50_19370).
* L-Glutamate <=> L-Glutamine. L-Glutamine + H2O <=> L-Glutamate + Ammonia (R00256, EC 3.5.1.2, 6.3.5.5). Catalysed by glutaminase: glsB (CYG50_11110); carbamoyl-phosphate synthase large subunit: carB; carbamoyl-phosphate synthase small subunit: carA.
* L-Glutamate <=> D-Glutamate (R00260, EC 5.1.1.3). Catalysed by glutamate racemase: murI (CYG50_17230).
* 2-Oxoglutarate <=> L-Glutamate. 2 L-Glutamate + NADP+ <=> L-Glutamine + 2-Oxoglutarate + NADPH + H+ (R00114, EC 1.4.1.13). Catalysed by glutamate synthase (NADPH) small chain: CYG50_19950.
* L-Glutamate <=> (S)-1-Pyrroline-5-carboxylate. (S)-1-Pyrroline-5-carboxylate + NAD+ + 2 H2O <=> L-Glutamate + NADH + H+ (R00707, EC 1.2.1.88). Catalysed by RHH-type transcriptional regulator, proline utilization regulon repressor / proline dehydrogenase / delta 1-pyrroline-5-carboxylate dehydrogenase: putA.
* Glyoxylate <=> Glycolate. Glycolate + NADP+ <=> Glyoxylate + NADPH + H+ (R00465, EC 1.1.1.79). Catalysed by glyoxylate/hydroxypyruvate/2-ketogluconate reductase: CYG50_19010; glyoxylate/hydroxypyruvate reductase: ghrA.
* (4R)-4-Hydroxy-2-oxoglutarate <=> L-erythro-4-Hydroxyglutamate. L-erythro-4-Hydroxyglutamate + 2-Oxoglutarate <=> (4R)-4-Hydroxy-2-oxoglutarate + L-Glutamate (R05052, EC 2.6.1.1). Catalysed by aspartate aminotransferase: CYG50_09325.
* L-erythro-4-Hydroxyglutamate <=> L-1-Pyrroline-3-hydroxy-5-carboxylate. L-1-Pyrroline-3-hydroxy-5-carboxylate + NAD+ + 2 H2O <=> L-erythro-4-Hydroxyglutamate + NADH + H+ (R04444, EC 1.2.1.88). Catalysed by RHH-type transcriptional regulator, proline utilization regulon repressor / proline dehydrogenase / delta 1-pyrroline-5-carboxylate dehydrogenase: putA.
* L-erythro-4-Hydroxyglutamate <=> L-1-Pyrroline-3-hydroxy-5-carboxylate. L-1-Pyrroline-3-hydroxy-5-carboxylate + NADP+ + 2 H2O <=> L-erythro-4-Hydroxyglutamate + NADPH + H+ (R04445, EC 1.2.1.88). Catalysed by RHH-type transcriptional regulator, proline utilization regulon repressor / proline dehydrogenase / delta 1-pyrroline-5-carboxylate dehydrogenase: putA.
* L-erythro-4-Hydroxyglutamate <=> L-4-Hydroxyglutamate semialdehyde. L-erythro-4-Hydroxyglutamate + NADH + H+ <=> L-4-Hydroxyglutamate semialdehyde + NAD+ + H2O (R05051, EC 1.2.1.88). Catalysed by RHH-type transcriptional regulator, proline utilization regulon repressor / proline dehydrogenase / delta 1-pyrroline-5-carboxylate dehydrogenase: putA.
* (4R)-4-Hydroxy-2-oxoglutarate <=> L-erythro-4-Hydroxyglutamate. D-Aspartate + (4R)-4-Hydroxy-2-oxoglutarate <=> Oxaloacetate + L-erythro-4-Hydroxyglutamate (R05053, EC 2.6.1.21). Catalysed by D-alanine transaminase: CYG50_02970.
* Pyridoxine <=> Pyridoxine phosphate. ATP + Pyridoxine <=> ADP + Pyridoxine phosphate (R01909, EC 2.7.1.35). Catalysed by pyridoxine kinase: pdxK (CYG50_06315), pdxY (CYG50_07320).
* Pyridoxine <=> Pyridoxine phosphate. Pyridoxine + Orthophosphate <=> Pyridoxine phosphate + H2O (R01911, EC 3.1.3.74). Catalysed by sugar-phosphatase / pyridoxal phosphatase: yigL (CYG50_17850).
* Glycine <=> L-2-Amino-3-oxobutanoic acid. Acetyl-CoA + Glycine <=> CoA + L-2-Amino-3-oxobutanoic acid (R00371, EC 2.3.1.29). Catalysed by glycine C-acetyltransferase: CYG50_16535.
* Glycine <=> L-Threonine. L-Threonine <=> Glycine + Acetaldehyde (R00751, EC 4.1.2.48). Catalysed by threonine aldolase: CYG50_05350.
* L-Threonine <=> L-2-Amino-3-oxobutanoic acid. L-Threonine + NAD+ <=> L-2-Amino-3-oxobutanoic acid + NADH + H+ (R01465, EC 1.1.1.103). Catalysed by threonine 3-dehydrogenase: CYG50_16540.
* Ammonia <=> Hydroxylamine. Ammonia + NAD+ + H2O <=> Hydroxylamine + NADH + H+ (R00143, EC 1.7.99.1). Catalysed by hydroxylamine reductase: hcp (CYG50_22400).
* Ammonia <=> Carbamoyl phosphate. ATP + Ammonia + HCO3- <=> ADP + Carbamoyl phosphate + H2O (R00150, EC 2.7.2.2). Catalysed by carbamate kinase: CYG50_15190.
* alpha-Aminopropiononitrile <=> Alanine. alpha-Aminopropiononitrile + 2 H2O <=> Alanine + Ammonia (R03542, EC 3.5.5.1). Catalysed by nitrilase: CYG50_13590.
* gamma-Amino-gamma-cyanobutanoate <=> Glutamate. gamma-Amino-gamma-cyanobutanoate + 2 H2O <=> Glutamate + Ammonia (R01887, EC 3.5.5.1). Catalysed by nitrilase: CYG50_13590.
* L-Aspartate <=> D-Aspartate (R00491, EC 5.1.1.13). Catalysed by aspartate racemase: CYG50_11320.
* Acetate <=> Acetyl adenylate. ATP + Acetate <=> Diphosphate + Acetyl adenylate (R00316, EC 6.2.1.1). Catalysed by acetyl-CoA synthetase: acs.
* Acetyl adenylate <=> Acetyl-CoA. Acetyl adenylate + CoA <=> AMP + Acetyl-CoA (R00236, EC 6.2.1.1). Catalysed by acetyl-CoA synthetase: acs.
* Acetaldehyde <=> Phosphonoacetaldehyde. Phosphonoacetaldehyde + H2O <=> Acetaldehyde + Orthophosphate (R00747, EC 3.11.1.1). Catalysed by phosphonoacetaldehyde hydrolase: CYG50_18395.
* alpha-D-Ribose 1,2-cyclic phosphate 5-phosphate <=> D-Ribose 1,5-bisphosphate. alpha-D-Ribose 1,2-cyclic phosphate 5-phosphate + H2O <=> D-Ribose 1,5-bisphosphate (R10205, EC 3.1.4.55). Catalysed by phosphoribosyl 1,2-cyclic phosphate phosphodiesterase: CYG50_11300, CYG50_18430.
* (S)-Lactate <=> Lactoyl-CoA. Lactoyl-CoA + Propanoate <=> (S)-Lactate + Propanoyl-CoA (R01449, EC 2.8.3.1). Catalysed by propionate CoA-transferase: CYG50_18790.
* Acetyl phosphate <=> Acetate. Acetyl phosphate + H2O <=> Acetate + Orthophosphate (R00317, EC 3.6.1.7). Catalysed by acylphosphatase: CYG50_09185.
* Pyruvate <=> Acetyl-CoA. Pyruvate + CoA + NAD+ <=> Acetyl-CoA + CO2 + NADH + H+ (R00209, EC 1.2.1.104). Catalysed by pyruvate dehydrogenase E1 component: aceE (CYG50_22685); dihydrolipoyl dehydrogenase: lpdA; pyruvate dehydrogenase E2 component (dihydrolipoyllysine-residue acetyltransferase): aceF (CYG50_22690).
* Pyruvate <=> Acetyl-CoA. Acetyl-CoA + Formate <=> CoA + Pyruvate (R00212, EC 2.3.1.54). Catalysed by formate C-acetyltransferase: pflB (CYG50_09525).
* Pyruvate <=> (R)-Lactate. (R)-Lactate + NAD+ <=> Pyruvate + NADH + H+ (R00704, EC 1.1.1.28). Catalysed by D-lactate dehydrogenase (quinone): CYG50_03140; D-lactate dehydrogenase: CYG50_06145.
* Pyruvate <=> L-Cysteine. L-Cysteine + H2O <=> Hydrogen sulfide + Pyruvate + Ammonia (R00782, EC 4.4.1.1, 4.4.1.13). Catalysed by cystathionine gamma-lyase: CYG50_22090; cysteine-S-conjugate beta-lyase: metC, CYG50_22105.
* L-Cystine <=> Thiocysteine. L-Cystine + H2O <=> Pyruvate + Ammonia + Thiocysteine (R02408, EC 4.4.1.1, 4.4.1.13). Catalysed by cystathionine gamma-lyase: CYG50_22090; cysteine-S-conjugate beta-lyase: metC, CYG50_22105.
* L-Cysteate <=> 3-Sulfopyruvate. L-Cysteate + 2-Oxoglutarate <=> 3-Sulfopyruvate + L-Glutamate (R02433, EC 2.6.1.1). Catalysed by aspartate aminotransferase: CYG50_09325.
* Pyruvate <=> D-Alanine. D-Alanine + 2-Oxoglutarate <=> Pyruvate + D-Glutamate (R01148, EC 2.6.1.21). Catalysed by D-alanine transaminase: CYG50_02970.
* D-Alanine <=> D-Alanyl-D-alanine. ATP + 2 D-Alanine <=> ADP + Orthophosphate + D-Alanyl-D-alanine (R01150, EC 6.3.2.4). Catalysed by D-alanine-D-alanine ligase: ddlA (CYG50_05580), CYG50_22595.
* Pyruvate <=> D-Alanine. D-Amino acid + Pyruvate <=> 2-Oxo acid + D-Alanine (R01344, EC 2.6.1.21). Catalysed by D-alanine transaminase: CYG50_02970.
* Pyruvate <=> Mercaptopyruvate. Mercaptopyruvate + Thioredoxin <=> Hydrogen sulfide + Pyruvate + Thioredoxin disulfide (R03105, EC 2.8.1.2). Catalysed by thiosulfate/3-mercaptopyruvate sulfurtransferase: sseA (CYG50_10015).
* L-Cysteine <=> D-Cysteine (R00903, EC 5.1.1.10). Catalysed by amino-acid racemase: CYG50_07180; amino-acid racemase: CYG50_04445.
* D-Cysteine <=> Pyruvate. D-Cysteine + H2O <=> Hydrogen sulfide + Ammonia + Pyruvate (R01874, EC 4.4.1.15). Catalysed by D-cysteine desulfhydrase: CYG50_05510.
* Pyruvate <=> Acetate. Pyruvate + Ubiquinone + H2O <=> Acetate + Ubiquinol + CO2 (R03145, EC 1.2.5.1). Catalysed by pyruvate dehydrogenase (quinone): poxB (CYG50_15000).
* 3-Sulfinylpyruvate <=> 3-Sulfino-L-alanine. 3-Sulfino-L-alanine + 2-Oxoglutarate <=> 3-Sulfinylpyruvate + L-Glutamate (R02619, EC 2.6.1.1). Catalysed by aspartate aminotransferase: CYG50_09325.
* L-Cysteine + [Enzyme]-cysteine <=> [Enzyme]-S-sulfanylcysteine. [Enzyme]-cysteine + L-Cysteine <=> [Enzyme]-S-sulfanylcysteine + L-Alanine (R07460, EC 2.8.1.7). Catalysed by cysteine desulfurase: CYG50_02055.
* 3-Sulfino-L-alanine <=> Hypotaurine. 3-Sulfino-L-alanine <=> Hypotaurine + CO2 (R02466, EC 4.1.1.15). Catalysed by glutamate decarboxylase: CYG50_17160.
* Taurine <=> L-Cysteate. L-Cysteate <=> Taurine + CO2 (R01682, EC 4.1.1.15). Catalysed by glutamate decarboxylase: CYG50_17160.
* Pyruvate <=> (R)-Lactate. (R)-Lactate + Quinone <=> Pyruvate + Hydroquinone (R11591, EC 1.1.5.12). Catalysed by D-lactate dehydrogenase (quinone): CYG50_03140.

The pathway described above: Metabolic pathways - Providencia huaxiensis
KEGG pathway prq01100
